AGORA2 Escherichia coli TW10246: Sulfur metabolism
Organism: Escherichia coli TW10246
7 reactions and 9 genes.

reaction | equation | compartment | EC | gene rule | PMID
Sulfate adenyltransferase | ATP + GTP + H2O + sulfate → 5-adenylyl sulfate(2-) + GDP + phosphate + Diphosphate | cytosol | 2.7.7.4 | ECTW10246_RS06630 and ECTW10246_RS06625 | -
Taurine dioxygenase | 2-Oxoglutarate + O2 + Taurine → Aminoacetaldehyde + CO2 + H+ + Sulfite + Succinate | cytosol | 1.14.11.17 | ECTW10246_RS20680 | -
sulfite reductase (NADPH2) | 5 H+ + 3 NADPH + Sulfite → 3 H2O + Hydrogen sulfide + 3 NADP+ | cytosol | 1.8.1.2 | 1005517.3.4038_14.peg or 1005517.3.4039_15.peg | -
Thiosulfate Sulfurtransferase | hydrogen cyanide + thiosulfate(2-) ⇌ H+ + Sulfite + thiocyanate | cytosol | 2.8.1.1 | ECTW10246_RS03285 | -
FMN-dependent monooxygenase taurine | Reduced FMN + O2 + Taurine → Aminoacetaldehyde + FMN + H2O + H+ + Sulfite | cytosol | - | ECTW10246_RS18610 | -
AMP,sulfite:thioredoxin-disulfide oxidoreductase(adenosine-5-phosphosulfate-forming) | H2O + Phosphoadenosine phosphosulfate + Reduced thioredoxin → AMP + 2 H+ + phosphate + Sulfite + Oxidized thioredoxin | cytosol | 1.8.4.10 | unknown gene and ECTW10246_RS06575 | -
Thioredoxin reductase (EC 1.8.1.9) | H+ + NADPH + Oxidized thioredoxin ⇌ NADP+ + Reduced thioredoxin | cytosol | 1.8.1.9 | ECTW10246_RS18835 | -